EICOSANOID METABOLISM in Pseudomonas aeruginosa PAO1
Subsystem of pair9_20-370REF (csiro/PLUM), a genome-scale metabolic model of Pseudomonas aeruginosa PAO1. It holds 3 reactions.
The model file names no subsystems; reactions are grouped by the subsystem or pathway that their identifiers have in BiGG, VMH, KEGG or MetaCyc, so a group may be only a fragment of its pathway.

- Leukotriene C5 + H2O -> Leukotriene D5 + L-Glutamate in the cytosol. RE3494, no gene assigned.
- 3(S),5(S),12(R)-trihydroxy-eicosa-8-trans-6,14-cis-trienoyl-CoA + Nicotinamide adenine dinucleotide -> 3-oxo-5(S),12(R)-dihydroxy-eicosa-8-trans-6,14-cis-trienoyl-CoA + H+ + Nicotinamide adenine dinucleotide - reduced in the cytosol. RE3448, no gene assigned.
- Prostaglandin-c2 -> Prostaglandin-b2 in the cytosol. Prostaglandin-A1 Delta-Isomerase, no gene assigned.